Galactose metabolism in an organism or community that the file does not name
Subsystem of gapfilled_cpd00264_c0 (C-CoMP-STC/GEM-mit1002), a genome-scale metabolic model of an organism or community that the file does not name. It holds 15 reactions and 6 genes.
The model file names no subsystems; reactions are grouped by the subsystem or pathway that their identifiers have in BiGG, VMH, KEGG or MetaCyc, so a group may be only a fragment of its pathway.

- ATP + D-Tagatose 6-phosphate => ADP + H+ + D-Tagatose 1,6-biphosphate in the cytosol. ATP:D-tagatose-6-phosphate 1-phosphotransferase (EC 2.7.1.11, 2.7.1.144, 2.7.1.56), encoded by 1912.
- UDP-glucose <=> UDP-galactose in the cytosol. UDPglucose 4-epimerase (EC 5.1.3.2), encoded by 946.
- UDP-glucose + D-Galactose 1-phosphate <=> UDP-galactose + Glucose-1-phosphate in the cytosol. UDPglucose:alpha-D-galactose-1-phosphate uridylyltransferase (EC 2.7.7.12), encoded by 181.
- H2O + N-Acetyl-D-galactosamine 6-phosphate <=> Acetate + D-Galactosamine 6-phosphate in the cytosol. N-Acetyl-D-galactosamine 6-phosphate amidohydrolase (EC 3.5.1.25), encoded by 887.
- H2O + Stachyose => Galactose + Melitose in the cytosol. a-galactosidase (stachyose) (EC 3.2.1.22), encoded by 187.
- H2O + Melibiose <=> D-Glucose + Galactose in the cytosol. melibiose galactohydrolase (EC 3.2.1.22), encoded by 187.
- ATP + Galactose => ADP + H+ + D-Galactose 1-phosphate in the cytosol. ATP:D-galactose 1-phosphotransferase (EC 2.7.1.6), encoded by 182.
- UTP + D-Galactose 1-phosphate => PPi + UDP-galactose in the cytosol. UTP:alpha-D-galactose-1-phosphate uridylyltransferase (EC 2.7.7.10), encoded by 181.
- ATP + alpha-D-Galactose <=> ADP + H+ + D-Galactose 1-phosphate in the cytosol. ATP:D-galactose 1-phosphotransferase (EC 2.7.1.6), no gene assigned.
- NADH + H+ + Galactose <=> NAD + Dulcose in the cytosol. galactitol:NAD+ 1-oxidoreductase (EC 1.1.1.21), no gene assigned.
- NAD + Galactose <=> NADH + H+ + D-Galactono-1,4-lactone in the cytosol. D-Galactose:NAD+ 1-oxidoreductase (EC 1.1.1.48), no gene assigned.
- H2O + Melitose => Sucrose + Galactose in the cytosol. Raffinose galactohydrolase (EC 3.2.1.22), encoded by 187.
- H2O + Manninotriose => Galactose + Melibiose in the cytosol. rxn03838 (EC 3.2.1.22), encoded by 187.
- H2O + Lactose-6-phosphate <=> beta-D-Glucose + 6-Phospho-D-galactose in the cytosol. Lactose 6-phosphate 6-phosphogalactohydrolase (EC 3.2.1.85), no gene assigned.
- ATP + 2-Dehydro-3-deoxy-D-galactonate <=> ADP + H+ + 2-Dehydro-3-deoxy-D-galactonate 6-phosphate in the cytosol. ATP:2-dehydro-3-deoxy-galactonokinase (EC 2.7.1.178, 2.7.1.58), no gene assigned.